One subsystem of cv_C_griseus (natJimenez/eukaryo_methods), a genome-scale metabolic model of an organism or community that the file does not name: 20 reactions and 2 genes.
The model file names no subsystems; reactions are grouped by the subsystem or pathway that their identifiers have in BiGG, VMH, KEGG or MetaCyc, so a group may be only a fragment of its pathway.

1. Acetyl-CoA C-acyltransferase (tetradecanoyl-CoA) (r), EC 2.3.1.155, 2.3.1.16, 2.3.1.9
   Acetyl-CoA + Tetradecanoyl-CoA (n-C14:0CoA) <=> 3-Oxohexadecanoyl-CoA + CoA  (cytosol)
   Rhea 18161, 18162; KEGG R03991; MetaNetX MNXR95203

2. 3-hydroxyacyl-CoA dehydrogenase (3-oxohexadecanoyl-CoA), EC 1.1.1.211, 1.1.1.35
   3-Oxohexadecanoyl-CoA + H+ + NADH <=> (S)-3-Hydroxyhexadecanoyl-CoA + NAD+  (cytosol)
   Genes: EGW02092_1
   Rhea 31159, 31160; KEGG R04737; MetaNetX MNXR100548

3. 3-hydroxyacyl-CoA dehydratase (3-hydroxyhexadecanoyl-CoA), EC 4.2.1.17, 4.2.1.74
   (S)-3-Hydroxyhexadecanoyl-CoA <=> H2O + Trans-Hexadec-2-enoyl-CoA  (cytosol)
   Genes: EGW02092_1
   Rhea 31163, 31164; KEGG R04738; MetaNetX MNXR97892

4. 3-hydroxyacyl-CoA dehydrogenase (3-oxohexadecanoyl-CoA), EC 1.1.1.211, 1.1.1.35
   (S)-3-Hydroxyhexadecanoyl-CoA + NAD+ => 3-Oxohexadecanoyl-CoA + H+ + NADH  (cytosol)
   Genes: EGW02092_1
   Rhea 31159, 31160; KEGG R04737; MetaNetX MNXR100548

5. Fatty-acid-CoA thioesterase (hexadecanoate), EC 3.1.2.2, 3.1.2.22
   H2O + Palmitoyl-CoA (n-C16:0CoA) => CoA + H+ + Hexadecanoate (n-C16:0)  (cytosol)
   Genes: EGV97691_1
   Rhea 16645, 16646; KEGG R01274; MetaNetX MNXR99131

6. 3-hydroxyacyl-CoA dehydratase (3-hydroxyhexanoyl-CoA), EC 4.2.1.17, 4.2.1.74
   (S)-3-Hydroxyhexanoyl-CoA <=> H2O + Trans-Hex-2-enoyl-CoA  (cytosol)
   Genes: EGW02092_1
   Rhea 30547, 30548; KEGG R04749; MetaNetX MNXR97886

7. 3-hydroxyacyl-CoA dehydratase (3-hydroxyoctanoyl-CoA), EC 4.2.1.17, 4.2.1.74
   (S)-3-Hydroxyoctanoyl-CoA <=> H2O + Trans-Oct-2-enoyl-CoA  (cytosol)
   Genes: EGW02092_1
   Rhea 31199, 31200; KEGG R04746; MetaNetX MNXR97888

8. 3-hydroxyacyl-CoA dehydratase (3-hydroxydecanoyl-CoA), EC 4.2.1.17, 4.2.1.74
   (S)-3-Hydroxydecanoyl-CoA <=> Trans-Dec-2-enoyl-CoA + H2O  (cytosol)
   Genes: EGW02092_1
   Rhea 31191, 31192; KEGG R04744; MetaNetX MNXR97889

9. 3-hydroxyacyl-CoA dehydratase (3-hydroxydodecanoyl-CoA), EC 4.2.1.17, 4.2.1.74
   (S)-3-Hydroxydodecanoyl-CoA <=> Trans-Dodec-2-enoyl-CoA + H2O  (cytosol)
   Genes: EGW02092_1
   Rhea 31075, 31076; KEGG R04170; MetaNetX MNXR97890

10. 3-hydroxyacyl-CoA dehydratase (3-hydroxytetradecanoyl-CoA), EC 4.2.1.17, 4.2.1.74
   (S)-3-Hydroxytetradecanoyl-CoA <=> H2O + Trans-Tetradec-2-enoyl-CoA  (cytosol)
   Genes: EGW02092_1
   Rhea 31171, 31172; KEGG R04740; MetaNetX MNXR97891

11. 3-hydroxyacyl-CoA dehydrogenase (3-oxohexanoyl-CoA), EC 1.1.1.211, 1.1.1.35
   3-Oxohexanoyl-CoA + H+ + NADH <=> (S)-3-Hydroxyhexanoyl-CoA + NAD+  (cytosol)
   Genes: EGW02092_1
   Rhea 31143, 31144; KEGG R04748; MetaNetX MNXR100543

12. 3-hydroxyacyl-CoA dehydrogenase (3-oxohexanoyl-CoA), EC 1.1.1.211, 1.1.1.35
   (S)-3-Hydroxyhexanoyl-CoA + NAD+ => 3-Oxohexanoyl-CoA + H+ + NADH  (cytosol)
   Genes: EGW02092_1
   Rhea 31143, 31144; KEGG R04748; MetaNetX MNXR100543

13. 3-hydroxyacyl-CoA dehydrogenase (3-oxooctanoyl-CoA), EC 1.1.1.211, 1.1.1.35
   3-Oxooctanoyl-CoA + H+ + NADH <=> (S)-3-Hydroxyoctanoyl-CoA + NAD+  (cytosol)
   Genes: EGW02092_1
   Rhea 31195, 31196; KEGG R04745; MetaNetX MNXR100544

14. 3-hydroxyacyl-CoA dehydrogenase (3-oxooctanoyl-CoA), EC 1.1.1.211, 1.1.1.35
   (S)-3-Hydroxyoctanoyl-CoA + NAD+ => 3-Oxooctanoyl-CoA + H+ + NADH  (cytosol)
   Genes: EGW02092_1
   Rhea 31195, 31196; KEGG R04745; MetaNetX MNXR100544

15. 3-hydroxyacyl-CoA dehydrogenase (3-oxodecanoyl-CoA), EC 1.1.1.211, 1.1.1.35
   3-Oxodecanoyl-CoA + H+ + NADH <=> (S)-3-Hydroxydecanoyl-CoA + NAD+  (cytosol)
   Genes: EGW02092_1
   Rhea 31187, 31188; KEGG R04743; MetaNetX MNXR100545

16. 3-hydroxyacyl-CoA dehydrogenase (3-oxodecanoyl-CoA), EC 1.1.1.211, 1.1.1.35
   (S)-3-Hydroxydecanoyl-CoA + NAD+ => 3-Oxodecanoyl-CoA + H+ + NADH  (cytosol)
   Genes: EGW02092_1
   Rhea 31187, 31188; KEGG R04743; MetaNetX MNXR100545

17. 3-hydroxyacyl-CoA dehydrogenase (3-oxododecanoyl-CoA), EC 1.1.1.211, 1.1.1.35
   3-Oxododecanoyl-CoA + H+ + NADH <=> (S)-3-Hydroxydodecanoyl-CoA + NAD+  (cytosol)
   Genes: EGW02092_1
   Rhea 31179, 31180; KEGG R04741; MetaNetX MNXR100546

18. 3-hydroxyacyl-CoA dehydrogenase (3-oxododecanoyl-CoA), EC 1.1.1.211, 1.1.1.35
   (S)-3-Hydroxydodecanoyl-CoA + NAD+ => 3-Oxododecanoyl-CoA + H+ + NADH  (cytosol)
   Genes: EGW02092_1
   Rhea 31179, 31180; KEGG R04741; MetaNetX MNXR100546

19. 3-hydroxyacyl-CoA dehydrogenase (3-oxotetradecanoyl-CoA), EC 1.1.1.211, 1.1.1.35
   3-Oxotetradecanoyl-CoA + H+ + NADH <=> (S)-3-Hydroxytetradecanoyl-CoA + NAD+  (cytosol)
   Genes: EGW02092_1
   Rhea 31167, 31168; KEGG R04739; MetaNetX MNXR100547

20. 3-hydroxyacyl-CoA dehydrogenase (3-oxotetradecanoyl-CoA), EC 1.1.1.211, 1.1.1.35
   (S)-3-Hydroxytetradecanoyl-CoA + NAD+ => 3-Oxotetradecanoyl-CoA + H+ + NADH  (cytosol)
   Genes: EGW02092_1
   Rhea 31167, 31168; KEGG R04739; MetaNetX MNXR100547

Genes: EGW02092_1, EGV97691_1

Subsystem: Fatty acid elongation